Cardiolipin Biosynthesis CL(14:0/20:4(5Z,8Z,11Z,14Z)/16:1(9Z)/22:6(4Z,7Z,10Z,13Z,16Z,19Z)) (SMP0202087)

Organism: Homo sapiens
Category: Metabolic

Summary:
Cardiolipin (CL) is an important component of the inner mitochondrial membrane where it constitutes about 20% of the total lipid composition. It is essential for the optimal function of numerous enzymes that are involved in mitochondrial energy metabolism (Wikipedia). Cardiolipin biosynthesis occurs mainly in the mitochondria, but there also exists an alternative synthesis route for CDP-diacylglycerol that takes place in the endoplasmic reticulum. This second route may supplement this pathway. All membrane-localized enzymes are coloured dark green in the image. First, dihydroxyacetone phosphate (or glycerone phosphate) from glycolysis is used by the cytosolic enzyme glycerol-3-phosphate dehydrogenase [NAD(+)] to synthesize sn-glycerol 3-phosphate. Second, the mitochondrial outer membrane enzyme glycerol-3-phosphate acyltransferase esterifies an acyl-group to the sn-1 position of sn-glycerol 3-phosphate to form 1-acyl-sn-glycerol 3-phosphate (lysophosphatidic acid or LPA). Third, the enzyme 1-acyl-sn-glycerol-3-phosphate acyltransferase converts LPA into phosphatidic acid (PA or 1,2-diacyl-sn-glycerol 3-phosphate) by esterifying an acyl-group to the sn-2 position of the glycerol backbone. PA is then transferred to the inner mitochondrial membrane to continue cardiolipin synthesis. Fourth, magnesium-dependent phosphatidate cytidylyltransferase catalyzes the conversion of PA into CDP-diacylglycerol. Fifth, CDP-diacylglycerol--glycerol-3-phosphate 3-phosphatidyltransferase synthesizes phosphatidylglycerophosphate (PGP). Sixth, phosphatidylglycerophosphatase and protein-tyrosine phosphatase dephosphorylates PGP to form phosphatidylglycerol (PG). Last, cardiolipin synthase catalyzes the synthesis of cardiolipin by transferring a phosphatidyl group from a second CDP-diacylglycerol to PG. It requires a divalent metal cation cofactor.

Proteins:
Glycerol-3-phosphate dehydrogenase [NAD(+)], cytoplasmic (GPD1, P21695); 1-Acyl-sn-glycerol-3-phosphate acyltransferase epsilon (AGPAT5, Q9NUQ2); Phosphatidate cytidylyltransferase 2 (CDS2, O95674); CDP-diacylglycerol--glycerol-3-phosphate 3-phosphatidyltransferase, mitochondrial (PGS1, Q32NB8); Phosphatidylglycerophosphatase and protein-tyrosine phosphatase 1 (PTPMT1, Q8WUK0); Cardiolipin synthase (CRLS1, Q9UJA2); Glycerol-3-phosphate acyltransferase

Genes in the diagram:
GPAM

Metabolites:
Arachidonyl-CoA; CDP-DG(14:0/20:4(5Z,8Z,11Z,14Z)); CDP-DG(16:1(9Z)/22:6(4Z,7Z,10Z,13Z,16Z,19Z)); Coenzyme A; Cytidine monophosphate; Cytidine triphosphate; Dihydroxyacetone phosphate; Glycerol 3-phosphate; Hydrogen Ion; LysoPA(14:0/0:0); NAD; NADH; PA(14:0/20:4(5Z,8Z,11Z,14Z)); PG(16:0/16:0); PGP(14:0/20:4(5Z,8Z,11Z,14Z)); Phosphate; Pyrophosphate; Tetradecanoyl-CoA ; Water

Reactions among these elements:
1. Dihydroxyacetone phosphate + NADH => Glycerol 3-phosphate + NAD; catalysed by Glycerol-3-phosphate dehydrogenase [NAD(+)], cytoplasmic (GPD1)
2. CDP-DG(14:0/20:4(5Z,8Z,11Z,14Z)) + Glycerol 3-phosphate => PGP(14:0/20:4(5Z,8Z,11Z,14Z)) + Cytidine monophosphate; catalysed by CDP-diacylglycerol--glycerol-3-phosphate 3-phosphatidyltransferase, mitochondrial
3. Tetradecanoyl-CoA  + Glycerol 3-phosphate => Coenzyme A + LysoPA(14:0/0:0); catalysed by Glycerol-3-phosphate acyltransferase (GPAM), glycerol-3-phosphate acyltransferase
4. LysoPA(14:0/0:0) + Arachidonyl-CoA => Coenzyme A + PA(14:0/20:4(5Z,8Z,11Z,14Z)); catalysed by 1-Acyl-sn-glycerol-3-phosphate acyltransferase epsilon

References:
PMID 16678169, PMID 21173190, PMID 22409430, PMID 16460752, PMID 24549054, PMID 7772607, PMID 14702039, PMID 17974005